Glutathione metabolism in Robiginitalea biformata (strain ATCC BAA-864 / HTCC2501 / KCTC 12146)
Subsystem of Path2Models BMID000000140934, a genome-scale metabolic model of Robiginitalea biformata (strain ATCC BAA-864 / HTCC2501 / KCTC 12146). It holds 17 reactions and 17 genes.
The model assigns no subsystems; reactions are grouped by the KEGG pathway of their KEGG reaction, so a group may be only a fragment of its pathway. Arrows are two-way because the pipeline did not curate directions.

reaction | equation | compartment | EC | gene rule | PMID
6-phospho-D-gluconate:NADP+ 2-oxidoreductase (decarboxylating) | CO(2) + D-ribulose 5-phosphate(2-) + NADPH <=> 6-phosphonatooxy-D-gluconate + NADP(+) | intracellular | 1.1.1.-, 1.1.1.44 | RB2501_00246 or MetaCyc_GH7G_2642_MONOMER | -
D-glucose-6-phosphate:NADP+ 1-oxidoreductase | H(+) + 6-O-phosphono-D-glucono-1,5-lactone + NADPH <=> NADP(+) + beta-D-glucose 6-phosphate(2-) | intracellular | 1.1.1.49 | RB2501_00241 or MetaCyc_GH7G_2641_MONOMER | -
Isocitrate:NADP+ oxidoreductase (decarboxylating) | CO(2) + 2-oxoglutarate + NADPH <=> NADP(+) + isocitrate(3-) | intracellular | 1.1.1.42 | RB2501_12442 | -
glutathione:NADP+ oxidoreductase | H(+) + glutathione disulfide(2-) + NADPH <=> NADP(+) + 2 glutathione | intracellular | 1.6.4.2, 1.8.1.7 | RB2501_04890 | -
gamma-L-glutamyl-L-cysteine:glycine ligase (ADP-forming) | H(+) + glutathione + ADP + phosphate <=> glycine + ATP + L-gamma-glutamyl-L-cysteinate(1-) | intracellular | 6.3.2.3 | RB2501_14639 or MetaCyc_GH7G_2280_MONOMER | -
L-glutamate:L-cysteine gamma-ligase (ADP-forming) | H(+) + L-gamma-glutamyl-L-cysteinate(1-) + ADP + phosphate <=> ATP + L-cysteine zwitterion + L-glutamate | intracellular | 6.3.2.2 | - | -
L-cysteinylglycine dipeptidase | H2O + L-cysteinylglycine <=> glycine + L-cysteine zwitterion | intracellular | 3.4.11.1, 3.4.11.2, 3.4.11.23, 3.4.13.-, 3.4.13.18, 3.4.13.3 | RB2501_14469 or RB2501_01725 or MetaCyc_GH7G_2938_MONOMER | -
R04951 | H2O + R-S-Cysteinylglycine <=> S-alkyl-L-cysteine + glycine | intracellular | 3.4.11.1, 3.4.11.2, 3.4.11.23, 3.4.13.- | RB2501_14469 or RB2501_01725 | -
(5-Glutamyl)-peptide:amino-acid 5-glutamyltransferase | H2O + R-S-Glutathione <=> H(+) + R-S-Cysteinylglycine + L-glutamate | intracellular | 2.3.2.2 | RB2501_03385 or RB2501_14579 | -
glutathione gamma-glutamylaminopeptidase | H2O + glutathione <=> L-cysteinylglycine + L-glutamate | intracellular | 2.3.2.2, 3.4.11.4, 3.4.19.13 | RB2501_03385 or RB2501_14579 | -
glutathione:L-amino-acid 5-glutamyltransferase | H(+) + an L-amino acid + glutathione <=> 5-L-glutamyl amino acid + L-cysteinylglycine | intracellular | 2.3.2.2 | RB2501_03385 or RB2501_14579 or MetaCyc_GH7G_16_MONOMER or MetaCyc_GH7G_2268_MONOMER | -
(5-L-Glutamyl)-L-amino-acid 5-glutamyltransferase (cyclizing) | H(+) + an L-amino acid + 5-oxo-L-prolinate <=> 5-L-glutamyl amino acid | intracellular | 2.3.2.4 | - | -
5-oxo-L-proline amidohydrolase (ATP-hydrolysing) | 2 H2O + ATP + 5-oxo-L-prolinate <=> H(+) + ADP + L-glutamate + phosphate | intracellular | 3.5.2.9 | - | -
trypanathione:NADP+ oxidoreductase | H(+) + trypanothione disulfide(1+) + NADPH <=> trypanothione(1+) + NADP(+) | intracellular | 1.8.1.12 | RB2501_05770 or RB2501_05775 | -
2'-deoxyribonucleoside-diphosphate:trypanothione-disulfide 2'-oxidoreductase | H2O + 2'-deoxyribonucleoside diphosphate + trypanothione disulfide(1+) <=> trypanothione(1+) + ribonucleoside diphosphate | intracellular | 1.17.4.1 | RB2501_05770 or RB2501_05775 | -
trypanothione:hydroperoxide oxidoreductase | H2O + trypanothione disulfide(1+) + a primary alcohol <=> trypanothione(1+) + alkyl hydroperoxide | intracellular | 1.11.1.15 | RB2501_05770 or RB2501_05775 | -
2'-deoxyribonucleoside-diphosphate:tryparedoxin-disulfide 2'-oxidoreductase | H2O + 2'-deoxyribonucleoside diphosphate + Tryparedoxin disulfide <=> ribonucleoside diphosphate + Tryparedoxin | intracellular | 1.17.4.1 | RB2501_05770 or RB2501_05775 | -